One subsystem of C_beijerinckii_13821 (DriesClose/Validation-PaRMMoSaHN), a genome-scale metabolic model of an organism or community that the file does not name: 7 reactions and 3 genes.

1. 3-Hydroxypropionyl-CoA hydro-lyase, EC 4.2.1.116
   3-Hydroxypropanoyl-CoA <-> H2O + Acrylyl-CoA  (cytosol)
   Genes: EGBHEG_23555

2. rxn02260, EC 3.1.2.4
   H2O + 3-Hydroxypropanoyl-CoA -> 2 H+ + CoA + Hydracrylic acid  (cytosol)
   Genes: EGBHEG_23555

3. 3-hydroxypropanoate:NAD+ oxidoreductase, EC 1.1.1.59
   NAD + Hydracrylic acid <-> H+ + NADH + 3-Oxopropanoate  (cytosol)
   Genes: EGBHEG_09470 or EGBHEG_12345

4. rxn02261, EC 3.1.2.4
   H2O + 3-Hydroxypropanoyl-CoA -> 2 H+ + CoA + Hydracrylic acid  (cytosol)
   Genes: EGBHEG_23555

5. 3-Hydroxy-2-methylpropanoyl-CoA hydrolase, EC 3.1.2.4
   H2O + 3-Hydroxyisobutyryl-CoA -> 2 H+ + CoA + 3-Hydroxyisobutyrate  (cytosol)
   Genes: EGBHEG_23555

6. (S)-3-Hydroxyisobutyryl-CoA hydrolase, EC 3.1.2.4
   H2O + (S)-3-Hydroxyisobutyryl-CoA -> H+ + CoA + 3-Hydroxyisobutyrate  (cytosol)
   Genes: EGBHEG_23555

7. 3-Hydroxy-2-methylpropanoyl-CoA hydrolase, EC 3.1.2.4
   H2O + 3-Hydroxyisobutyryl-CoA -> 2 H+ + CoA + (2R)-3-hydroxy-2-methylpropanoate  (cytosol)
   Genes: EGBHEG_23555

Subsystem: propanoyl-CoA degradation II